Rhodosporidium toruloides-GEM_v1.3.0 (ranaabarghout/kinGEMs): beta-Alanine metabolism
Organism: Rhodotorula toruloides NP11
17 reactions and 12 genes.
The model file names no subsystems; reactions are grouped by the subsystem or pathway that their identifiers have in BiGG, VMH, KEGG or MetaCyc, so a group may be only a fragment of its pathway.

- acetaldehyde + H2O + NADP(+) => acetate + 2 H+ + NADPH in the cytoplasm. aldehyde dehydrogenase (acetaldehyde, NADP) (EC 1.2.1.4), encoded by RHTO_04310 or RHTO_04425 or RHTO_05838. Included by getModelFromHomology
- acetaldehyde + H2O + NAD => acetate + 2 H+ + NADH in the mitochondrion. aldehyde dehydrogenase (acetylaldehyde, NAD) (EC 1.2.1.5), encoded by RHTO_02062 or RHTO_04310 or RHTO_04425 or RHTO_05838. Included by getModelFromHomology
- acetaldehyde + H2O + NADP(+) => acetate + 2 H+ + NADPH in the mitochondrion. aldehyde dehydrogenase (acetylaldehyde, NADP) (EC 1.2.1.5), encoded by RHTO_02062 or RHTO_04310 or RHTO_04425 or RHTO_05838. Included by getModelFromHomology
- H2O + indol-3-ylacetaldehyde + NAD => 2 H+ + indole-3-acetate + NADH in the mitochondrion. aldehyde dehydrogenase (indole-3-acetaldehyde, NAD) (EC 1.2.1.5), encoded by RHTO_02062 or RHTO_04310 or RHTO_04425 or RHTO_05838. Included by getModelFromHomology
- H2O + indol-3-ylacetaldehyde + NADP(+) => 2 H+ + indole-3-acetate + NADPH in the cytoplasm. aldehyde dehydrogenase (indole-3-acetaldehyde, NADP) (EC 1.2.1.4), encoded by RHTO_04310 or RHTO_04425 or RHTO_05838. Included by getModelFromHomology
- H2O + indol-3-ylacetaldehyde + NADP(+) => 2 H+ + indole-3-acetate + NADPH in the mitochondrion. aldehyde dehydrogenase (indole-3-acetaldehyde, NADP) (EC 1.2.1.5), encoded by RHTO_02062 or RHTO_04310 or RHTO_04425 or RHTO_05838. Included by getModelFromHomology
- H2O + NAD + phenylacetaldehyde => 2 H+ + NADH + phenylacetic acid in the cytoplasm. aldehyde dehydrogenase (phenylacetaldehyde, NAD) (EC 1.2.1.3), encoded by RHTO_04310 or RHTO_04425 or RHTO_05838. Included by getModelFromHomology
- 4-aminobutanal + H2O + NAD => gamma-aminobutyrate + 2 H+ + NADH in the mitochondrion. Aminobutyraldehyde dehydrogenase (EC 1.2.1.5), encoded by RHTO_02062 or RHTO_04310 or RHTO_04425 or RHTO_05838. Included by getModelFromHomology
- putrescine + S-adenosylmethioninamine => 5'-S-methyl-5'-thioadenosine + H+ + spermidine in the cytoplasm. spermidine synthase (EC 2.5.1.16), encoded by RHTO_04540. Included by getModelFromHomology
- S-adenosylmethioninamine + spermidine => 5'-S-methyl-5'-thioadenosine + H+ + spermine in the cytoplasm. spermine synthase (EC 2.5.1.22), encoded by RHTO_04540. Included by getModelFromHomology
- H2O + oxygen + spermine => 3-aminopropanal + hydrogen peroxide + spermidine in the cytoplasm. poylamine oxidase (EC 1.5.3.17), encoded by RHTO_05237. Identified from homology, manual curation
- 3-aminopropanal + H2O + NAD => beta-alanine + 2 H+ + NADH in the cytoplasm. aldehyde dehydrogenase (3-aminopropanal, NAD) (EC 1.2.1.3), encoded by RHTO0S_21e01882g or RHTO_04310 or RHTO_04425 or RHTO_05680 or RHTO_05838. Included by getModelFromHomology
- (R)-pantoate + ATP + beta-alanine => (R)-pantothenate + AMP + diphosphate + H+ in the cytoplasm. pantothenate synthase (EC 6.3.2.1), encoded by RHTO_03426. Included by getModelFromHomology
- acetaldehyde + H2O + NAD => acetate + H+ + NADH in the cytoplasm. acetaldehyde dehydrogenase (EC 1.2.1.3), encoded by RHTO0S_21e01882g or RHTO_02062 or RHTO_04310 or RHTO_04425 or RHTO_05680 or RHTO_05838. Included by getModelFromHomology
- H+ + L-aspartate => beta-alanine + CO2 in the cytoplasm. L-aspartate 1-carboxy-lyase (beta-alanine-forming) (EC 4.1.1.15), encoded by RHTO_01440 or RHTO_03701. Included by getModelFromHomology
- 2-oxoglutarate + gamma-aminobutyrate => L-glutamate + succinic semialdehyde in the cytoplasm. 4-aminobutyrate transaminase (EC 2.6.1.19), encoded by RHTO_00202. Included by getModelFromHomology
- H+ + L-glutamate => CO2 + gamma-aminobutyrate in the cytoplasm. glutamate decarboxylase (EC 4.1.1.15), encoded by RHTO_01440. Included by getModelFromHomology